One subsystem of 2702.441 (emmamglass/bacterialvaginosis_interactions), a genome-scale metabolic model of Gardnerella vaginalis: 3 reactions and 3 genes.
The model file names no subsystems; reactions are grouped by the subsystem or pathway that their identifiers have in BiGG, VMH, KEGG or MetaCyc, so a group may be only a fragment of its pathway.
Gene identifiers with a prefix, such as cthm:CFE_0172, appear to be sequence matches in KEGG and can belong to other species.

1. carbon-monoxide,water:ferredoxin oxidoreductase, EC 1.2.7.4
   Reducedferredoxin + CO2 + 3 H+ <-> CO + Oxidizedferredoxin + H2O  (cytosol)
   Genes: cthm:CFE_0172

2. Fructose-Bisphosphate Aldolase, Putative, EC 4.1.2.13
   Glyceraldehyde3-phosphate + Glycerone-phosphate <-> D-fructose-1,6-bisphosphate  (cytosol)
   Genes: gvg:HMPREF0421_20056

3. D-Arabino-Hex-3-Ulose-6-Phosphate Isomerase, EC 5.3.1.27
   D-arabino-6-Phospho-hex-3-ulose <-> D-fructose-6-phosphate  (cytosol)
   Genes: gvg:HMPREF0421_21239

Subsystem: Methane metabolism